Exchange and demand reactions in an organism or community that the file does not name
Subsystem of SRR9219823.asm1 (Gibbons-Lab/2021_microbiome_course_data), a genome-scale metabolic model of an organism or community that the file does not name. It holds 458 reactions.

Boundary reactions, cytosol, leaves the system: 2-Octaprenyl-6-hydroxyphenol; P-Cresol; S-Adenosyl-4-methylthio-2-oxobutanoate; Heme O C49H56FeN4O5; Lipoate (protein bound); Siroheme.

Boundary reactions, extracellular space, both ways: (R)-Propane-1,2-diol; (S)-Propane-1,2-diol; 1,4-alpha-D-glucan; 1,5-Diaminopentane; 2',3'-Cyclic AMP; 2',3'-Cyclic CMP; 2',3'-Cyclic GMP; 2',3'-Cyclic UMP; 2,3-diaminopropionate; 2,5-diketo-D-gluconate; Meso-2,6-Diaminoheptanedioate; 2-Aminoethylphosphonate; 2-Dehydro-3-deoxy-D-gluconate; 2 Hydroxymethyl phenol; N 2 methyl 3 5 dinitrophenyl 4 methyl 3 5 dinitroaniline; D-Glycerate 2-phosphate; 2-Phosphoglycolate; 3,4-Dihydroxybenzoate; 3,4-Dihydroxyphenylacetaldehyde; N N bis 3 5 dinitrotolyl amine; 3 AMP; 3 CMP; Guanosine 3 phosphate; 3 Hydroxy 4 acetylthiobutanoic acid; 3-hydroxycinnamic acid; 3 Hydroxyphenylacetic acid C8H8O3; 3-(3-hydroxy-phenyl)propionate; 3-Methylbutanoic acid; 3-Phospho-D-glycerate; 3 UMP; 4-Aminobutanoate; 4-aminobenzoyl-glutamate; 4-Amino-5-hydroxymethyl-2-methylpyrimidine; 4-Hydroxy-benzyl alcohol; 4 Hydroxyphenylacetic acid C8H8O3; 4-Hydroxyphenylacetaldehyde; 4-Hydroxyphenylacetate; Trans 4 Hydroxy L proline; 4-Hydroxy-L-threonine; 4 Oxopentanoate; 5-Dehydro-D-gluconate; 5'-deoxyribose; 5-Methylthio-5-deoxy-D-ribulose 1-phosphate; 5-Methylthio-D-ribose; 6 Aminopenicillanic acid; 6 acetylthiohexanoic acid; L-alanine-D-glutamate-meso-2,6-diaminoheptanedioate-D-alanine; L-alanine-D-glutamate-meso-2,6-diaminoheptanedioate; L-alanine-D-glutamate; L-alanine-L-glutamate; L-Cysteate; Acetate; Acetoacetate; Acetaldehyde; N-Acetyl-D-galactosamine 1-phosphate; N-Acetyl-D-galactosamine; N-Acetyl-D-glucosamine 1-phosphate; N-Acetyl-D-glucosamine; N-Acetyl-D-mannosamine; N-Acetylmuramate; N-Acetylneuraminate; Cis-Aconitate; O-Acetyl-L-serine; R Acetoin; Acetamide; Adenine; Adenosine; Agmatine; Aminoimidazole-riboside; 2-Oxoglutarate; Beta-Alanine; Ala L asp L; Ala L glu L; Ala-L-Thr-L; D-Alanine; L-Alanine; Ala-Gln; Ala-His; Ala-Leu; D-Alanyl-D-alanine; L-alanylglycine; L alaninylhistidine; L alaninylleucine; L alaninylthreonine; L alaninyltryptophan; D-Allose; Allantoin; AMP; N-Acetyl-D-glucosamine(anhydrous)N-Acetylmuramic acid; D Arabinose; L-Arabinose; Arbutin; L-Arginine; L-Ascorbate; L-Asparagine; Arsenite; Arsenate; L-Aspartate; Biotin; Butyrate (n-C4:0); Butanesulfonate; Butanesulfonate; Benzoate; Benzyl alcohol; Calcium; L-Carnosine; Catechol; Cellobiose; Cys Gly; Choline; Choline sulfate; N,N'-diacetylchitobiose; Citrate; Chloride; Carboxymycobactin T (R=8 carbon, final carbon is carboxyl group); CMP; CO2; Co2+; Coprogen; Coprogen unloaded (no Fe(III)); Creatine cytosol; L-Carnitine; Cytosine; Crotonobetaine; Copper; Cu+; Hydrogen cyanide; Cyanate; D-Cysteine; L-Cysteine; Cytidine; Diacetylchitobiose; Deoxyadenosine; DAMP; Decanoate (n-C10:0); DCMP; Deoxycytidine; Dodecanoate (n-C12:0); DGMP; Deoxyguanosine; Dihydroxyacetone; DIMP C10H12N4O7P; Deoxyinosine; Dimethyl sulfide; Dimethyl sulfoxide; Dopamine; Deoxyribose; DTMP; DUMP; Deoxyuridine.

Boundary reactions, extracellular space, both ways: 1-deoxy-D-xylulose; D-Xylonate; Enterochelin; Ethanolamine; Ethanesulfonate; Ethanesulfonate; Ethanol; D-Fructose 6-phosphate; Flavin adenine dinucleotide oxidized; Formaldehyde; Iron(III) chelated carboxymycobactin T (R=8 carbon, final carbon is carboxyl group); Fe2+; Iron (Fe3+); Fe(III)dicitrate; 2-3-dihydroxybenzoylserine trimer-Fe-III; Ferric 2,3-dihydroxybenzoylserine; Fe(III)hydroxamate; Fe(III)hydoxamate, unloaded; Ferrypyoverdine P putida KT2440 specific; Fe-enterobactin; Generic ferrioxamine-Fe-III; Ferroxamine minus Fe(3); FMN C17H19N4O9P; Folate; Formate; N-Formimidoyl-L-glutamate; Formamide; D-Fructose; Fructoselysine; D-Fructuronate; L-Fucose; Fumarate; D-Glucose 1-phosphate; Sn-Glycero-3-phosphocholine; Sn-Glycero-3-phosphoethanolamine; Glycerophosphoglycerol; Sn-Glycero-3-phospho-1-inositol; Glycerophosphoserine; D-Glucose 6-phosphate; Alpha-D-Galactose 1-phosphate; Beta D-Galactose; D-Galactose; D Galactosamine C6H13NO5; D-Galactarate; D-Galactonate; L-Galactonate; D Galactarate; Galactitol; D-Galacturonate; D-Glucosamine 6-phosphate; D-Glucosamine; GDP; D-Glucose; Alpha D-glucose; D-Gluconate; D-Glucarate; D-Glucuronate 1-phosphate; D-Glucuronate; L-Glutamine; L-Glutamate; Beta-1,3/1,4-glucan (Barley, n=4, Glc beta1->3,4 Glc); Beta-1,3/1,4-glucan (Barley, n=6, Glc beta1->3,4 Glc); Gly asn L; Gly asp L; Gly-Cys; Glycine; Gly-Gln; Gly glu L; Gly-Leu; Gly-Met; Gly-Phe; Gly pro L C7H12N2O3; Gly-Tyr; D-Glyceraldehyde; Glycine betaine; Glycerol 2-phosphate; Glycerol 3-phosphate; (R)-Glycerate; Glycerol; Glycolate; L glycinylglutamine; L glycinylglutamate; Glycylglycine; Glycine-glycine-glutamine tripeptide; L Glycinylmethionine; Glycylphenylalanine; L glycinylserine; GMP; Guanosine; Oxidized glutathione; Reduced glutathione; GTP; Guanine; Hydrogen; Hydrogen peroxide; H2O; Hydrogen sulfide; H+; Bicarbonate; Hexadecanoate (n-C16:0); Hexadecenoate (n-C16:1); Hexanesulfonate; L-Histidine; L histidinylglycine; L histidinylhistidine; L-Homoserine; Heptanoate; Hydroquinone; Hexanoate (n-C6:0); Hypoxanthine; Isobutanol; Isocitrate; L-Idonate; L-Isoleucine; IMP; Indole 3 acetate; Indole; Myo-Inositol; Inosine; Isethionic acid; Iron bound extracellular staphyloferrin A; Iron bound extracellular staphyloferrin B; Isethionate; Potassium; D-Lactate; L-Lactate; Lactose; L-Leucine; Leucylleucine; Lipoate; Laminaribiose; Linoleic acid (all cis C18:2) n-6; L-Lysine; Lysine-glutamine-glycine tripeptide; L-Lyxose; M-Xylene; Alpha Methyl D glucoside; D-Malate; L-Malate; Maltose; Maltoheptaose; Maltohexaose; Maltopentaose; Maltotriose; Maltotetraose; D-Mannose 6-phosphate; D-Mannose; 2(alpha-D-Mannosyl)-D-glycerate; Beta Methylglucoside; Melibiose.

Boundary reactions, extracellular space, both ways: Methanol; Met L ala L C8H16N2O3S; D-Methionine; L-Methionine; 1-O-methyl-Beta-D-glucuronate; L methionine R oxide; L Methionine S oxide; L-methionine-R-sulfoxide; L-Methionine Sulfoxide; Magnesium; Myo-Inositol hexakisphosphate; S-Methyl-L-methionine; Manganese; D-Mannitol; Molybdate; Methanesulfonate; (2R,4S)-2-methyl-2,3,3,4-tetrahydroxytetrahydrofuran; Nitrous oxide; Nicotinate; Ammonium; NMN; Nitrite; Nitrate; Nitric oxide; Nonanoate; O2; Superoxide anion; Oxaloacetate; Octadecanoate (n-C18:0); Octadecenoate (n-C18:1); Octanoate (n-C8:0); D-Ornithine; L Ornithine; Ornithine; Orotate; P-methyltoluene; Phenylacetic acid; Phenylacetaldehyde; Phenylethyl alcohol; Phenethylamine; Penicillin G C16H18N2O4S; Pentanesulfonate; Phosphoenolpyruvate; L-Phenylalanine; 10 Phenyldecanoic acid; 7 Phenylheptanoic acid; 6 Phenylhexanoic acid; Protoheme; 9 Phenylnonanoic acid; 8 Phenyloctanoic acid; 5 phenylvaleric acid; Phosphate; Pimelate; (R)-Pantothenate; Propionate (n-C3:0); Propanal; Phosphonate; Diphosphate; Phenylpropanoate; Phosphonate; L-Proline; L-Prolinylglycine; Proline-histidine-glutamine tripeptide; O-Phospho-L-serine; Pseudouridine; Pentanoate; Putrescine; Petroselaidic acid; Pyridoxamine; Pyridoxal; Pyridoxine; Pyoverdine P putida specific; Pyruvate; Quinate; Alpha-D-Ribose 5-phosphate; Raffinose; D-Ribose; L-Rhamnose; N Ribosylnicotinamide; Sulfur; Salicylate; Salmochelin-S2-Fe-III; Salmochelin-S4; Salmochelin-S4-Fe-III; Salmochelin-SX; Salicin; D-Sorbitol; Selenate; D-Serine; L-Serine; Serine-glutamine-glycine tripeptide; Siroheme; Shikimate; Selenite; Sulfite; Sulfate; Spermidine; Staphyloferrin A; Staphyloferrin B; Succinate; Sucrose; Sulfoacetate; Sulfoacetate; D-Tagatose; D-tartrate; L-tartrate; Taurine; Thiocyanate; Tetrathionate; Tagatose; Thiamin; L-Threonine; L-Threonine O-3-phosphate; Thymine; Thymidine; Trimethylamine; Trimethylamine N-oxide; 2 4 6 Trinitrotoluene; Toluene; Trehalose; L-Tryptophan; Thiosulfate; Tetradecanoate (n-C14:0); Tetradecenoate (n-C14:1); Trithionate; Tyramine; L-Tyrosine; Phosphotyrosine; UDP-N-acetyl-D-glucosamine; Undecaprenyl diphosphate; Undecaprenyl phosphate; UDP-N-acetyl-D-galactosamine; UDPglucose; UDPgalactose; UDP-D-glucuronate; UMP; Uracil; Urate; Urea; Uridine; Vaccenic acid; D Valine; L-Valine; Xanthine; Xanthosine 5'-phosphate; Xanthosine; Xylotriose; D-Xylose; Xylan (4 backbone units, 1 glcur side chain); Xylobiose.

Boundary reactions, extracellular space, both ways: L-Xylulose; Zinc.